Cardiolipin Biosynthesis CL(18:4(6Z,9Z,12Z,15Z)/20:5(5Z,8Z,11Z,14Z,17Z)/20:5(5Z,8Z,11Z,14Z,17Z)/18:1(9Z)) (SMP0220388)

Organism: Homo sapiens
Category: Metabolite Pathway / Metabolic

Summary
Cardiolipin (CL) is an important component of the inner mitochondrial membrane where it constitutes about 20% of the total lipid composition. It is essential for the optimal function of numerous enzymes that are involved in mitochondrial energy metabolism (Wikipedia). Cardiolipin biosynthesis occurs mainly in the mitochondria, but there also exists an alternative synthesis route for CDP-diacylglycerol that takes place in the endoplasmic reticulum. This second route may supplement this pathway. All membrane-localized enzymes are coloured dark green in the image. First, dihydroxyacetone phosphate (or glycerone phosphate) from glycolysis is used by the cytosolic enzyme glycerol-3-phosphate dehydrogenase [NAD(+)] to synthesize sn-glycerol 3-phosphate. Second, the mitochondrial outer membrane enzyme glycerol-3-phosphate acyltransferase esterifies an acyl-group to the sn-1 position of sn-glycerol 3-phosphate to form 1-acyl-sn-glycerol 3-phosphate (lysophosphatidic acid or LPA). Third, the enzyme 1-acyl-sn-glycerol-3-phosphate acyltransferase converts LPA into phosphatidic acid (PA or 1,2-diacyl-sn-glycerol 3-phosphate) by esterifying an acyl-group to the sn-2 position of the glycerol backbone. PA is then transferred to the inner mitochondrial membrane to continue cardiolipin synthesis. Fourth, magnesium-dependent phosphatidate cytidylyltransferase catalyzes the conversion of PA into CDP-diacylglycerol. Fifth, CDP-diacylglycerol--glycerol-3-phosphate 3-phosphatidyltransferase synthesizes phosphatidylglycerophosphate (PGP). Sixth, phosphatidylglycerophosphatase and protein-tyrosine phosphatase dephosphorylates PGP to form phosphatidylglycerol (PG). Last, cardiolipin synthase catalyzes the synthesis of cardiolipin by transferring a phosphatidyl group from a second CDP-diacylglycerol to PG. It requires a divalent metal cation cofactor.

Reactions among these elements
1. Dihydroxyacetone phosphate + NADH => Glycerol 3-phosphate + NAD; enzyme: Glycerol-3-phosphate dehydrogenase [NAD(+)], cytoplasmic (GPD1)
2. Stearidonoyl-CoA + Glycerol 3-phosphate => Coenzyme A + LysoPA(18:4(6Z,9Z,12Z,15Z)/0:0); enzyme: Glycerol-3-phosphate acyltransferase (GPAM)
3. LysoPA(18:4(6Z,9Z,12Z,15Z)/0:0) + Eicosapentaenoyl-CoA => Coenzyme A + PA(18:4(6Z,9Z,12Z,15Z)/20:5(5Z,8Z,11Z,14Z,17Z)); enzyme: 1-Acyl-sn-glycerol-3-phosphate acyltransferase epsilon

Proteins
Glycerol-3-phosphate dehydrogenase [NAD(+)], cytoplasmic (GPD1, P21695); 1-Acyl-sn-glycerol-3-phosphate acyltransferase epsilon (AGPAT5, Q9NUQ2); Phosphatidate cytidylyltransferase 2 (CDS2, O95674); CDP-diacylglycerol--glycerol-3-phosphate 3-phosphatidyltransferase, mitochondrial (PGS1, Q32NB8); Phosphatidylglycerophosphatase and protein-tyrosine phosphatase 1 (PTPMT1, Q8WUK0); Cardiolipin synthase (CRLS1, Q9UJA2); Glycerol-3-phosphate acyltransferase

Genes in the diagram
GPAM

Metabolites
Coenzyme A; Cytidine monophosphate; Cytidine triphosphate; Dihydroxyacetone phosphate; Eicosapentaenoyl-CoA; Glycerol 3-phosphate; Hydrogen Ion; LysoPA(18:4(6Z,9Z,12Z,15Z)/0:0); NAD; NADH; PA(18:4(6Z,9Z,12Z,15Z)/20:5(5Z,8Z,11Z,14Z,17Z)); PG(16:0/16:0); Phosphate; Pyrophosphate; Stearidonoyl-CoA; Water

References
PMID 16678169, PMID 21173190, PMID 22409430, PMID 16460752, PMID 24549054, PMID 7772607, PMID 14702039, PMID 17974005